alpha-Linolenic acid metabolism in Alteromonas macleodii AltDE1
Subsystem of Path2Models BMID000000142257, a genome-scale metabolic model of Alteromonas macleodii AltDE1. It holds 2 reactions and 1 gene.
The model assigns no subsystems; reactions are grouped by the KEGG pathway of their KEGG reaction, so a group may be only a fragment of its pathway. Arrows are two-way because the pipeline did not curate directions.

- alpha-linolenate + 1-acylglycerophosphocholine <-> a 1,2-diacyl-sn-glycero-3-phosphocholine + H2O in the intracellular. R07859 (EC 3.1.1.4), encoded by amad1_13690.
- 2-acylglycerophosphocholine + alpha-linolenate <-> a 1,2-diacyl-sn-glycero-3-phosphocholine + H2O in the intracellular. R07860 (EC 3.1.1.32), encoded by amad1_13690.